Naphthalene degradation - Psychromonas sp. GE-S-Ul-11
KEGG pathway psys00626
Organism: Psychromonas sp. GE-S-Ul-11 (Prokaryotes > Bacteria > other Gammaproteobacteria > Psychromonas)
Derived from the reference map by orthology, which does not show that the pathway is active here.
Only part of this genome's gene assignments is listed here.
Class: Metabolism > Xenobiotics biodegradation and metabolism

[Reactions]
  1-Hydroxymethylnaphthalene => 1-Naphthaldehyde. 1-Hydroxymethylnaphthalene + NAD+ <=> 1-Naphthaldehyde + NADH + H+ (R06917, EC 1.1.1.1). Catalysed by acetaldehyde dehydrogenase / alcohol dehydrogenase: adhE (ACJ3XG_11050).
  (2-Naphthyl)methanol => 2-Naphthaldehyde. (2-Naphthyl)methanol + NAD+ <=> 2-Naphthaldehyde + NADH + H+ (R06927, EC 1.1.1.1). Catalysed by acetaldehyde dehydrogenase / alcohol dehydrogenase: adhE.
